Metabolite Repair in Escherichia coli (genome 562.58371)
Subsystem of BiGGr 562_58371, a genome-scale metabolic model of Escherichia coli (genome 562.58371). It holds 8 reactions and 2 genes.
The model file names no subsystems; reactions are grouped by the subsystem or pathway that their identifiers have in BiGG, VMH, KEGG or MetaCyc, so a group may be only a fragment of its pathway.

1. NADPHX dehydratase
   ADP(3-) + (S)-NADPHX(4-) => adenosine 5'-monophosphate(2-) + hydron + NADPH(4-) + hydrogenphosphate  (cytosol)
   Genes: EBJKCNLA_03309

2. NADPH hydratase
   water + NADPH(4-) => (R)-NADPHX(4-)  (cytosol)
   Genes: EBJKCNLA_01077

3. NADPHX epimerase
   (R)-NADPHX(4-) <=> (S)-NADPHX(4-)  (cytosol)
   Genes: EBJKCNLA_03309

4. NADPH hydratase
   water + NADPH(4-) => (S)-NADPHX(4-)  (cytosol)
   Genes: EBJKCNLA_01077

5. NADH hydratase
   water + NADH(2-) => (R)-NADHX(2-)  (cytosol)
   Genes: EBJKCNLA_01077

6. NADHX epimerase
   (S)-NADHX(2-) <=> (R)-NADHX(2-)  (cytosol)
   Genes: EBJKCNLA_03309

7. NADHX dehydratase
   ADP(3-) + (S)-NADHX(2-) => adenosine 5'-monophosphate(2-) + hydron + NADH(2-) + hydrogenphosphate  (cytosol)
   Genes: EBJKCNLA_03309

8. NADH hydratase
   water + NADH(2-) => (S)-NADHX(2-)  (cytosol)
   Genes: EBJKCNLA_01077

Genes: EBJKCNLA_03309, EBJKCNLA_01077